# Protein export - Bradyrhizobium sp. NDS-1
KEGG pathway bran03060
Organism: Bradyrhizobium sp. NDS-1 (Prokaryotes > Bacteria > Alphaproteobacteria > Bradyrhizobium)
Derived from the reference map by orthology, which does not show that the pathway is active here.
Only part of this genome's gene assignments is listed here.
Class: Genetic Information Processing > Folding, sorting and degradation

The protein export is the active transport of proteins from the cytoplasm to the exterior of the cell, or to the periplasmic compartment in Gram-negative bacteria. The sec dependent pathway is the general protein export system that transports newly synthesized proteins into or across the cell membrane. The translocation channel is formed from a conserved trimeric membrane protein complex, called the Sec61/SecY complex. The twin-arginine translocation (Tat) pathway is another protein transport system that transports folded proteins in bacteria, archaea, and chloroplasts. Many Tat systems comprise three functionally different membrane proteins, TatA, TatB, and TatC, but TatA and TatE seem to have overlapping functions, with TatA having by far the more important role.

Genes:
  ffs (RX330_34075): signal recognition particle 4.5S RNA [K01983]
  secB (RX330_00980): preprotein translocase subunit SecB [K03071]
  secE (RX330_16040): preprotein translocase subunit SecE [K03073]
  secF (RX330_18870): preprotein translocase subunit SecF [K03074]
  secG (RX330_18575): preprotein translocase subunit SecG [K03075]
  lepB (RX330_03855): signal peptidase I [K03100; EC 3.4.21.89]
  lepB (RX330_14845): signal peptidase I [K03100; EC 3.4.21.89]
  lepB (RX330_17485): signal peptidase I [K03100; EC 3.4.21.89]
  lspA (RX330_05690): signal peptidase II [K03101; EC 3.4.23.36]
  ffh (RX330_01765): signal recognition particle subunit SRP54 [K03106; EC 3.6.5.4]
  ftsY (RX330_01805): fused signal recognition particle receptor [K03110]
  tatB (RX330_18815): sec-independent protein translocase protein TatB [K03117]
  tatC (RX330_18820): sec-independent protein translocase protein TatC [K03118]
  yajC (RX330_18860): preprotein translocase subunit YajC [K03210]
  yidC (RX330_33980): YidC/Oxa1 family membrane protein insertase [K03217]
